AGORA2 Pseudomonas aeruginosa PA45: Histidine metabolism
Organism: Pseudomonas aeruginosa PA45
21 reactions and 47 genes.
Reactions are grouped by the subsystem they have in other AGORA2 strains.

1. ATP phosphoribosyltransferase (ATPPRT), EC 2.4.2.17
   ATP + 5-Phospho-alpha-D-ribose 1-diphosphate -> Diphosphate + 1-(5-Phosphoribosyl)-ATP  (cytoplasm)
   Genes: 1295076.3.4712_2.peg

2. phosphoribosyl-ATP pyrophosphatase (PRATPP), EC 3.6.1.31
   H2O + 1-(5-Phosphoribosyl)-ATP -> H+ + Diphosphate + 1-(5-Phosphoribosyl)-AMP  (cytoplasm)
   Genes: 1295076.3.4850_4.peg

3. phosphoribosyl-AMP cyclohydrolase (PRAMPC), EC 3.5.4.19
   H2O + 1-(5-Phosphoribosyl)-AMP -> 1-(5-Phosphoribosyl)-5-[(5-phosphoribosylamino)methylideneamino]imidazole-4-carboxamide  (cytoplasm)
   Genes: 1295076.3.4849_5.peg

4. 1-(5-phosphoribosyl)-5-[(5-phosphoribosylamino)methylideneamino)imidazole-4-carboxamide isomerase (PRMICI), EC 5.3.1.16
   1-(5-Phosphoribosyl)-5-[(5-phosphoribosylamino)methylideneamino]imidazole-4-carboxamide <-> 5-[(5-phospho-1-deoxyribulos-1-ylamino)methylideneamino]-1-(5-phosphoribosyl)imidazole-4-carboxamide  (cytoplasm)
   Genes: 1295076.3.4927_6.peg

5. Imidazole-glycerol-3-phosphate synthase (IG3PS), EC 2.4.2.-
   L-glutamine + 5-[(5-phospho-1-deoxyribulos-1-ylamino)methylideneamino]-1-(5-phosphoribosyl)imidazole-4-carboxamide -> 5-Amino-1-(5-Phospho-D-ribosyl)imidazole-4-carboxamide + D-erythro-1-(Imidazol-4-yl)glycerol 3-phosphate + L-glutamate + H+  (cytoplasm)
   Genes: 1295076.3.4929_7.peg

6. imidazoleglycerol-phosphate dehydratase (IGPDH), EC 4.2.1.19
   D-erythro-1-(Imidazol-4-yl)glycerol 3-phosphate -> H2O + 3-(Imidazol-4-yl)-2-oxopropyl phosphate  (cytoplasm)
   Genes: 1295076.3.4930_8.peg

7. Histidinol-phosphate aminotransferase (EC 2.6.1.9) (HSTPTr)
   2-Oxoglutarate + L-Histidinol phosphate <-> L-glutamate + 3-(Imidazol-4-yl)-2-oxopropyl phosphate  (cytoplasm)
   Genes: 1295076.3.4118_9.peg

8. histidinol-phosphatase (HISTP), EC 3.1.3.15
   H2O + L-Histidinol phosphate -> L-Histidinol + phosphate  (cytoplasm)
   Genes: 1295076.3.5399.peg

9. histidinol dehydrogenase (HISTD), EC 1.1.1.23
   H2O + L-Histidinol + 2 NAD+ -> 3 H+ + L-histidine + 2 NADH  (cytoplasm)
   Genes: 1295076.3.4119_15.peg

10. Histidase (HISD), EC 4.3.1.3
   L-histidine -> Ammonium + Urocanate  (cytoplasm)
   Genes: H734_RS24340 or H734_RS24315 or WP_003114461.1

11. Urocanase (URCN), EC 4.2.1.49
   H2O + Urocanate -> 4-Imidazolone-5-propanoate  (cytoplasm)
   Genes: WP_003457633.1 or H734_RS24350

12. Imidazolonepropionase (IZPN), EC 3.5.2.7
   4-Imidazolone-5-propanoate + H2O -> N-Formimidoyl-L-glutamate + H+  (cytoplasm)
   Genes: H734_RS24310 or WP_003457622.1

13. formimidoylglutamase (FGLU), EC 3.5.3.8
   N-Formimidoyl-L-glutamate + H2O + H+ -> Formamide + L-glutamate  (cytoplasm)
   Genes: H734_RS12175 or H734_RS23100

14. N-Formimino-L-glutamate iminohydrolase (NFLGLNH), EC 3.5.3.8
   N-Formimidoyl-L-glutamate + H2O + H+ <-> N-Formyl-L-glutamate + Ammonium  (cytoplasm)
   Genes: H734_RS24380

15. Nforglu[c] amidohydrolase irreversible (NFORGLUAHi)
   H2O + N-Formyl-L-glutamate -> Formate + L-glutamate  (cytoplasm)
   Genes: H734_RS24305 or WP_003095940.1

16. N-Formyl-L-aspartate amidohydrolase (NFASPAH)
   H2O + N-Formyl-L-aspartate <-> L-aspartate + Formate  (cytoplasm)
   Genes: H734_RS23420

17. Histidine Decarboxylase (HISDC), EC 4.1.1.22, 4.1.1.28
   H+ + L-histidine -> CO2 + Histamine  (cytoplasm)
   Genes: H734_RS14805 or WP_003103713.1

18. L-histidinol:NAD+ oxidoreductase (HISTDOX)
   L-Histidinol + NAD+ <-> H+ + L-Histidinal + NADH  (cytoplasm)
   Genes: WP_003455511.1 or H734_RS20475 or WP_003455511.1 or H734_RS20475

19. L-histidinal:NAD+ oxidoreductase (HISTLOX)
   H2O + L-Histidinal + NAD+ -> 2 H+ + L-histidine + NADH  (cytoplasm)
   Genes: WP_003455511.1 or H734_RS20475 or H734_RS20475 or WP_003455511.1

20. Imidazole Acetaldeyde Dehydrogenase (IMACTD), EC 1.2.1.3
   H2O + imidazole-4-acetaldehyde + NAD+ -> 2 H+ + imidazol-4-ylacetate + NADH  (cytoplasm)
   Genes: WP_003088965.1 or H734_RS28780 or H734_RS28015 or WP_003449883.1 or WP_003162024.1 or WP_003117844.1 or WP_003114512.1 or WP_003159318.1 or WP_003457398.1 or WP_003101377.1 or WP_003101230.1 or WP_003098285.1 or H734_RS25500 or WP_003086325.1 or WP_003450560.1 or WP_003459245.1 or WP_003453562.1 or H734_RS17405

21. iad[c] amidohydrolase (INHINDH), EC 3.5.1.4
   H2O + Indole-3-acetamide -> indole-3-acetate + Ammonium  (cytoplasm)
   Genes: H734_RS15395 or H734_RS14360 or H734_RS13170

Genes: 1295076.3.4712_2.peg, H734_RS12175, H734_RS23100, H734_RS24340, H734_RS24315, WP_003114461.1, H734_RS14805, WP_003103713.1, 1295076.3.4119_15.peg, WP_003455511.1, H734_RS20475, 1295076.3.5399.peg, 1295076.3.4118_9.peg, 1295076.3.4929_7.peg, 1295076.3.4930_8.peg, WP_003088965.1, H734_RS28780, H734_RS28015, WP_003449883.1, WP_003162024.1, WP_003117844.1, WP_003114512.1, WP_003159318.1, WP_003457398.1, WP_003101377.1, WP_003101230.1, WP_003098285.1, H734_RS25500, WP_003086325.1, WP_003450560.1, WP_003459245.1, WP_003453562.1, H734_RS17405, H734_RS15395, H734_RS14360, H734_RS13170, H734_RS24310, WP_003457622.1, H734_RS23420, H734_RS24380, H734_RS24305, WP_003095940.1, 1295076.3.4849_5.peg, 1295076.3.4850_4.peg, 1295076.3.4927_6.peg, WP_003457633.1, H734_RS24350